One subsystem of agita_genomic (mishakula-group/Dechloromonas_agitata_GSM), a genome-scale metabolic model of an organism or community that the file does not name: 39 reactions and 15 genes.

1. 5,10-Methylenetetrahydrofolate:dUMP C-methyltransferase, EC 2.1.1.45
   5-10-Methylenetetrahydrofolate + dUMP-c0 => Dihydrofolate-c0 + dTMP-c0  (cytosol)
   Genes: NZ_KI912532_1_1518972_1518181
   KEGG R02101; MetaNetX MNXR104889

2. ATP:dTMP phosphotransferase, EC 2.7.4.12, 2.7.4.13, 2.7.4.9
   H+-c0 + ATP-c0 + dTMP-c0 <=> ADP-c0 + dTDP-c0  (cytosol)
   Genes: NZ_KI912532_1_1263520_1264131 or NZ_KI912532_1_2754428_2753820
   KEGG R02094; MetaNetX MNXR97804

3. ATP:2'-deoxy-5-hydroxymethylcytidine-5'-diphosphate phosphotransferase, EC 2.7.4.6
   ATP-c0 + 2'-Deoxy-5-hydroxymethylcytidine-5'-diphosphate <=> ADP-c0 + 2'-Deoxy-5-hydroxymethylcytidine-5'-triphosphate  (cytosol)
   Genes: NZ_KI912532_1_2132336_2132755
   KEGG R00139; MetaNetX MNXR106405

4. ATP:5-hydroxymethyldeoxycytidylate phosphotransferase, EC 2.7.4.12, 2.7.4.13, 2.7.4.9
   ADP-c0 + 2'-Deoxy-5-hydroxymethylcytidine-5'-diphosphate <=> H+-c0 + ATP-c0 + 5-Hydroxymethyldeoxycytidylate  (cytosol)
   Genes: NZ_KI912532_1_1263520_1264131 or NZ_KI912532_1_2754428_2753820
   KEGG R00140; MetaNetX MNXR106406

5. ATP phosphohydrolase, EC 7.1.2.2, 3.6.3.14
   H2O-c0 + ATP-c0 => Phosphate-c0 + H+-c0 + ADP-c0  (cytosol)
   Genes: (NZ_KI912532_1_1004629_1003229 and NZ_KI912532_1_1007083_1005554) or NZ_KI912532_1_1418424_1419413 or NZ_KI912532_1_297616_298392 or NZ_KI912532_1_2990090_2991106 or NZ_KI912532_1_694196_692751
   KEGG R00086; MetaNetX MNXR96131

6. ATP:UDP phosphotransferase, EC 2.7.4.6
   ATP-c0 + UDP-c0 <=> ADP-c0 + UTP-c0  (cytosol)
   Genes: NZ_KI912532_1_2132336_2132755
   KEGG R00156; MetaNetX MNXR101935

7. ATP:GDP phosphotransferase, EC 2.7.4.6
   ATP-c0 + GDP-c0 <=> ADP-c0 + GTP-c0  (cytosol)
   Genes: NZ_KI912532_1_2132336_2132755
   KEGG R00330; MetaNetX MNXR96119

8. ATP:nucleoside-diphosphate phosphotransferase, EC 2.7.4.6
   ATP-c0 + NDP <=> ADP-c0 + NTP  (cytosol)
   Genes: NZ_KI912532_1_2132336_2132755
   KEGG R00331; MetaNetX MNXR106478

9. ATP:CDP phosphotransferase, EC 2.7.4.6
   ATP-c0 + CDP-c0 <=> ADP-c0 + CTP-c0  (cytosol)
   Genes: NZ_KI912532_1_2132336_2132755
   KEGG R00570; MetaNetX MNXR101936

10. ATP:IDP phosphotransferase, EC 2.7.4.6
   ATP-c0 + IDP-c0 <=> ADP-c0 + ITP-c0  (cytosol)
   Genes: NZ_KI912532_1_2132336_2132755
   KEGG R00722; MetaNetX MNXR101941

11. ATP:dADP phosphotransferase, EC 2.7.4.6
   ATP-c0 + dADP-c0 <=> ADP-c0 + dATP-c0  (cytosol)
   Genes: NZ_KI912532_1_2132336_2132755
   KEGG R01137; MetaNetX MNXR101940

12. ATP:dGDP phosphotransferase, EC 2.7.4.6
   ATP-c0 + dGDP-c0 <=> ADP-c0 + dGTP-c0  (cytosol)
   Genes: NZ_KI912532_1_2132336_2132755
   KEGG R01857; MetaNetX MNXR96118

13. ATP:dGMP phosphotransferase, EC 2.7.4.8
   H+-c0 + ATP-c0 + dGMP-c0 <=> ADP-c0 + dGDP-c0  (cytosol)
   Genes: NZ_KI912532_1_1263526_1264131 or NZ_KI912532_1_2754428_2753820
   KEGG R02090; MetaNetX MNXR97320

14. ATP:dTDP phosphotransferase, EC 2.7.4.6
   ATP-c0 + dTDP-c0 <=> ADP-c0 + TTP-c0  (cytosol)
   Genes: NZ_KI912532_1_2132336_2132755
   KEGG R02093; MetaNetX MNXR101937

15. ATP:dUMP phosphotransferase, EC 2.7.4.12, 2.7.4.13, 2.7.4.9
   H+-c0 + ATP-c0 + dUMP-c0 <=> ADP-c0 + dUDP-c0  (cytosol)
   Genes: NZ_KI912532_1_2754428_2753820
   KEGG R02098; MetaNetX MNXR105160

16. ATP:dCDP phosphotransferase, EC 2.7.4.6
   ATP-c0 + dCDP-c0 <=> ADP-c0 + dCTP-c0  (cytosol)
   Genes: NZ_KI912532_1_2132336_2132755
   KEGG R02326; MetaNetX MNXR101939

17. ATP:dUDP phosphotransferase, EC 2.7.4.6
   ATP-c0 + dUDP-c0 <=> ADP-c0 + dUTP-c0  (cytosol)
   Genes: NZ_KI912532_1_2132336_2132755
   KEGG R02331; MetaNetX MNXR101938

18. ATP:dIDP phosphotransferase, EC 2.7.4.6
   ATP-c0 + dIDP-c0 <=> ADP-c0 + dITP-c0  (cytosol)
   Genes: NZ_KI912532_1_2132336_2132755
   KEGG R03530; MetaNetX MNXR101934

19. 2'-Deoxyadenosine 5'-diphosphate:oxidized-thioredoxin 2'-oxidoreductase, EC 1.17.4.1
   ADP-c0 + trdrd-c0 => H2O-c0 + dADP-c0 + trdox-c0  (cytosol)
   Genes: NZ_KI912532_1_3023472_3026126 and NZ_KI912532_1_3027192_3028181
   KEGG R02017; MetaNetX MNXR104060

20. UTP phosphohydrolase, EC 3.6.1.15
   H2O-c0 + UTP-c0 => Phosphate-c0 + H+-c0 + UDP-c0  (cytosol)
   KEGG R00159; MetaNetX MNXR101933

21. TMDSf, EC 2.1.1.45
   5-10-Methylenetetrahydrofolate + dUMP-c0 + FMNH2-c0 <=> H+-c0 + FMN-c0 + Tetrahydrofolate + dTMP-c0  (cytosol)
   Genes: NZ_KI912532_1_1518972_1518181

22. 2'-Deoxyuridine 5'-diphosphate:oxidized-thioredoxin 2'-oxidoreductase, EC 1.17.4.1
   UDP-c0 + trdrd-c0 => H2O-c0 + dUDP-c0 + trdox-c0  (cytosol)
   Genes: NZ_KI912532_1_3023472_3026126 and NZ_KI912532_1_3027192_3028181
   KEGG R02018; MetaNetX MNXR104066

23. GTP phosphohydrolase, EC 3.6.1.15
   H2O-c0 + GTP-c0 => Phosphate-c0 + H+-c0 + GDP-c0  (cytosol)
   KEGG R00335; MetaNetX MNXR102043

24. 2'-Deoxyguanosine 5'-diphosphate:oxidized-thioredoxin 2'-oxidoreductase, EC 1.17.4.1
   GDP-c0 + trdrd-c0 => H2O-c0 + dGDP-c0 + trdox-c0  (cytosol)
   Genes: NZ_KI912532_1_3023472_3026126 and NZ_KI912532_1_3027192_3028181
   KEGG R02019; MetaNetX MNXR104062

25. CTP phosphohydrolase, EC 3.6.1.15
   H2O-c0 + CTP-c0 => Phosphate-c0 + H+-c0 + CDP-c0  (cytosol)
   KEGG R00569; MetaNetX MNXR102045

26. 2'-Deoxycytidine diphosphate:oxidized-thioredoxin 2'-oxidoreductase, EC 1.17.4.1
   CDP-c0 + trdrd-c0 => H2O-c0 + dCDP-c0 + trdox-c0  (cytosol)
   Genes: NZ_KI912532_1_3023472_3026126 and NZ_KI912532_1_3027192_3028181
   KEGG R02024; MetaNetX MNXR104064

27. dCDP nucleotidohydrolase, EC 3.6.1.9, 3.6.1.12, 3.6.1.65
   H2O-c0 + dCDP-c0 => Phosphate-c0 + 2 H+-c0 + dCMP-c0  (cytosol)
   Genes: NZ_KI912532_1_676148_675546
   KEGG R01667; MetaNetX MNXR101930

28. Thiamin diphosphate phosphohydrolase, EC 3.6.1.15
   H2O-c0 + TPP-c0 => Phosphate-c0 + 2 H+-c0 + Thiamine phosphate-c0  (cytosol)
   KEGG R00615; MetaNetX MNXR104756

29. ITP phosphohydrolase, EC 3.6.1.15
   H2O-c0 + ITP-c0 => Phosphate-c0 + H+-c0 + IDP-c0  (cytosol)
   KEGG R00719; MetaNetX MNXR100892

30. NTP phosphohydrolase, EC 3.6.1.15
   H2O-c0 + NTP => Phosphate-c0 + H+-c0 + NDP  (cytosol)
   KEGG R02319; MetaNetX MNXR107440

31. dUTP nucleotidohydrolase, EC 3.6.1.15
   H2O-c0 + dUTP-c0 => Phosphate-c0 + H+-c0 + dUDP-c0  (cytosol)
   KEGG R02330; MetaNetX MNXR102047

32. 2'-Deoxyribonucleoside diphosphate:oxidized-thioredoxin 2'-oxidoreductase, EC 1.17.4.1
   H2O-c0 + trdox-c0 + 2'-Deoxyribonucleoside diphosphate <=> trdrd-c0 + Ribonucleoside diphosphate  (cytosol)
   Genes: NZ_KI912532_1_3023472_3026126 and NZ_KI912532_1_3027192_3028181
   KEGG R04294; MetaNetX MNXR108790

33. nucleoside-triphosphatase (dITP), EC 3.6.1.15
   H2O-c0 + dITP-c0 => Phosphate-c0 + H+-c0 + dIDP-c0  (cytosol)

34. RXN0-5074.c, EC 3.6.1.15
   H2O-c0 + XTP-c0 => Phosphate-c0 + H+-c0 + XDP-c0  (cytosol)
   MetaNetX MNXR102041

35. nucleoside triphosphate phosphohydrolase, EC 3.6.1.15
   H2O-c0 + dGTP-c0 => Phosphate-c0 + H+-c0 + dGDP-c0  (cytosol)
   MetaNetX MNXR102044

36. nucleoside triphosphate phosphohydrolase, EC 3.6.1.15
   H2O-c0 + dATP-c0 => Phosphate-c0 + H+-c0 + dADP-c0  (cytosol)
   MetaNetX MNXR102042

37. nucleoside triphosphate phosphohydrolase, EC 3.6.1.15
   H2O-c0 + dCTP-c0 => Phosphate-c0 + H+-c0 + dCDP-c0  (cytosol)
   MetaNetX MNXR102046

38. NUCLEOSIDE-TRIPHOSPHATASE-RXN, EC 3.6.1.15
   H2O-c0 + TTP-c0 => Phosphate-c0 + H+-c0 + dTDP-c0  (cytosol)

39. ATP:deoxynucleoside-phosphate phosphotransferase, EC 2.7.4.12, 2.7.4.13, 2.7.4.9
   ATP-c0 + Deoxynucleoside phosphate <=> ADP-c0 + Deoxynucleoside diphosphate  (cytosol)
   Genes: NZ_KI912532_1_1263520_1264131 or NZ_KI912532_1_2754428_2753820 or NZ_KI912532_1_3307739_3307098

Subsystem: pyrimidine deoxyribonucleotides biosynthesis from CTP